KBase model GCF_000021545.1: Lipopolysaccharide Biosynthesis / Recycling
Organism: Sulfurihydrogenibium azorense Az-Fu1
10 reactions.
The model file names no subsystems; reactions are grouped by the subsystem or pathway that their identifiers have in BiGG, VMH, KEGG or MetaCyc, so a group may be only a fragment of its pathway.

- ATP + heptosyl-heptosyl-kdo2-lipidA -> ADP + 4 H+ + phospho-heptosyl-heptosyl-kdo2-lipidA in the cytosol. LPS heptose kinase I (LPS core synthesis), no gene assigned.
- ADP-L-glycero-D-manno-heptose + phospho-heptosyl-heptosyl-kdo2-lipidA -> ADP + heptosyl-phospho-heptosyl-heptosyl-kdo2-lipidA in the cytosol. heptosyltransferase III (LPS core synthesis), no gene assigned.
- ATP + heptosyl-phospho-heptosyl-heptosyl-kdo2-lipidA -> ADP + H+ + phospho-heptosyl-phospho-heptosyl-heptosyl-kdo2-lipidA in the cytosol. LPS heptose kinase II (LPS core synthesis), no gene assigned.
- CMP-KDO + phospho-heptosyl-phospho-heptosyl-heptosyl-kdo2-lipidA -> CMP + H+ + kdo-phospho-heptosyl-phospho-heptosyl-heptosyl-kdo2-lipidA in the cytosol. 3-deoxy-D-manno-octulosonic acid transferase III (LPS core biosynthesis), no gene assigned.
- 4 H+ + dTDP-rhamnose + kdo-phospho-heptosyl-phospho-heptosyl-heptosyl-kdo2-lipidA -> dTDP + inner core oligosaccharide lipid A in the cytosol. rhamnosyltransferase I (LPS core biosynthesis), no gene assigned.
- UDP-glucose + inner core oligosaccharide lipid A -> UDP + 4 H+ + glucosyl-inner core oligosaccharide lipid A in the cytosol. glucosyltransferase I (LPS core synthesis), no gene assigned.
- UDP-glucose + glucosyl-inner core oligosaccharide lipid A -> UDP + galactosyl-glucosyl-inner core oligosaccharide lipid A in the cytosol. galactosyltransferase I (LPS core synthesis), no gene assigned.
- UDP-glucose + galactosyl-glucosyl-inner core oligosaccharide lipid A -> UDP + glucosyl-galactosyl-glucosyl-inner core oligosaccharide lipid A in the cytosol. glucosyltransferase II (LPS core synthesis), no gene assigned.
- UDP-glucose + glucosyl-galactosyl-glucosyl-inner core oligosaccharide lipid A -> UDP + glucosyl-glucosyl-galactosyl-glucosyl-inner core oligosaccharide lipid A in the cytosol. glucosyltransferase III (LPS core synthesis), no gene assigned.
- ADP-L-glycero-D-manno-heptose + glucosyl-glucosyl-galactosyl-glucosyl-inner core oligosaccharide lipid A -> ADP + core oligosaccharide lipid A in the cytosol. heptosyltransferase IV (LPS core synthesis), no gene assigned.